One subsystem of . (ModelSEED/MicrobiomeNotebooks), a genome-scale metabolic model of Blautia sp. KLE 1732: 3 reactions and 3 genes.
The model file names no subsystems; reactions are grouped by the subsystem or pathway that their identifiers have in BiGG, VMH, KEGG or MetaCyc, so a group may be only a fragment of its pathway.

1. UDP-N-acetylmuramate:L-alanine ligase (ADP-forming), EC 6.3.2.8
   ATP + L-Alanine + UDP-MurNAc → ADP + Phosphate + H+ + UDP-N-acetylmuramoyl-L-alanine  (cytosol)
   Genes: BOCJFA_03430

2. UDP-N-acetylmuramoyl-L-alanine:D-glutamate ligase(ADP-forming), EC 6.3.2.9
   ATP + D-Glutamate + UDP-N-acetylmuramoyl-L-alanine → ADP + Phosphate + H+ + UDP-N-acetylmuramoyl-L-alanyl-D-glutamate  (cytosol)
   Genes: BOCJFA_15310

3. glutamate racemase, EC 5.1.1.3
   L-Glutamate ⇌ D-Glutamate  (cytosol)
   Genes: BOCJFA_01255

Genes: BOCJFA_03430, BOCJFA_15310, BOCJFA_01255

Subsystem: D-Glutamine and D-glutamate metabolism